Path2Models BMID000000141042: Ethylbenzene degradation
Organism: Pseudomonas fluorescens F113
1 reaction and 3 genes.
The model assigns no subsystems; reactions are grouped by the KEGG pathway of their KEGG reaction, so a group may be only a fragment of its pathway. Arrows are two-way because the pipeline did not curate directions.

1. R05506 (MNXR59866_i), EC 2.3.1.-, 2.3.1.16
   CoA + 3-oxo-3-phenylpropionyl-CoA <-> acetyl-CoA(4-) + benzoyl-CoA  (intracellular)
   Genes: MetaCyc_GJXA_1635_MONOMER or MetaCyc_GJXA_2873_MONOMER or MetaCyc_GJXA_3372_MONOMER

Genes: MetaCyc_GJXA_1635_MONOMER, MetaCyc_GJXA_2873_MONOMER, MetaCyc_GJXA_3372_MONOMER